One subsystem of SRR9205693.asm1 (Gibbons-Lab/2021_microbiome_course_data), a genome-scale metabolic model of an organism or community that the file does not name: 20 reactions and 15 genes.
The model file names no subsystems; reactions are grouped by the subsystem or pathway that their identifiers have in BiGG, VMH, KEGG or MetaCyc, so a group may be only a fragment of its pathway.

reaction | equation | compartment | EC | gene rule | PMID
N-Formyl-L-glutamate amidohydrolase | N-Formyl-L-glutamate + H2O => Formate + L-Glutamate + H+ | cytosol | 3.5.1.68 | - | -
Histidinol-phosphate transaminase | L-Glutamate + 3-(Imidazol-4-yl)-2-oxopropyl phosphate => 2-Oxoglutarate + L-Histidinol phosphate | cytosol | 2.6.1.9 | k141_63_30 | -
Histidinol-phosphatase | H2O + L-Histidinol phosphate => L-Histidinol + Phosphate | cytosol | 3.1.3.15 | k141_39_19 or k141_63_31 | -
Histidinol dehydrogenase, cytosol | H2O + L-Histidinol + 2 NAD+ => 3 H+ + L-Histidine + 2 NADH | cytosol | 1.1.1.23 | k141_63_29 | -
Histidase r | L-Histidine => Ammonium + Urocanate | cytosol | 4.3.1.3 | k141_50_15 | -
Urocanase | H2O + Urocanate => 4-Imidazolone-5-propanoate | cytosol | 4.2.1.49 | k141_50_14 | -
4 Imidazolone 5 propanoate propionase | 4-Imidazolone-5-propanoate + H2O => N-Formimino-L-glutamate | cytosol | - | k141_50_16 | -
N Formimino L glutamate formiminohydrolase | H2O + N-Formimino-L-glutamate => Formamide + L-Glutamate | cytosol | - | - | -
Imidazolonepropionase | 4-Imidazolone-5-propanoate + H2O => N-Formimidoyl-L-glutamate | cytosol | 3.5.2.7 | k141_50_16 | -
Formimidoyltransferase cyclodeaminase | N-Formimidoyl-L-glutamate + 5,6,7,8-Tetrahydrofolate => 5-Formiminotetrahydrofolate + L-Glutamate | cytosol | 2.1.2.5, 4.3.1.4 | k141_50_13 | -
Histidinol dehydrogenase | H2O + L-Histidinol + 2 NAD+ => 3 H+ + L-Histidine + 2 NADH | cytosol | 1.1.1.23 | k141_63_29 | -
Histidinol dehydrogenase step (Histidinal forming) | L-Histidinol + NAD+ <=> H+ + L-histidinal + NADH | cytosol | - | k141_63_29 | -
Histidinol dehydrogenase (histidine forming) | H2O + L-histidinal + NAD+ => 2 H+ + L-Histidine + NADH | cytosol | - | k141_63_29 | -
Phosphoribosylpyrophosphate synthetase | ATP + Alpha-D-Ribose 5-phosphate <=> AMP + H+ + 5-Phospho-alpha-D-ribose 1-diphosphate | cytosol | 2.7.6.1 | k141_63_235 | -
ATP phosphoribosyltransferase | ATP + 5-Phospho-alpha-D-ribose 1-diphosphate => Diphosphate + 1-(5-Phosphoribosyl)-ATP | cytosol | 2.4.2.17 | k141_63_28 | -
Phosphoribosyl-ATP pyrophosphatase | H2O + 1-(5-Phosphoribosyl)-ATP => H+ + Diphosphate + 1-(5-Phosphoribosyl)-AMP | cytosol | 3.6.1.31 | k141_39_63 or k141_63_29 or k141_63_35 | -
Phosphoribosyl-AMP cyclohydrolase | H2O + 1-(5-Phosphoribosyl)-AMP => 1-(5-Phosphoribosyl)-5-[(5-phosphoribosylamino)methylideneamino]imidazole-4-carboxamide | cytosol | 3.5.4.19 | k141_63_29 or k141_63_35 | -
1-(5-phosphoribosyl)-5-[(5-phosphoribosylamino)methylideneamino)imidazole-4-carboxamide isomerase | 1-(5-Phosphoribosyl)-5-[(5-phosphoribosylamino)methylideneamino]imidazole-4-carboxamide <=> 5-[(5-phospho-1-deoxyribulos-1-ylamino)methylideneamino]-1-(5-phosphoribosyl)imidazole-4-carboxamide | cytosol | 5.3.1.16 | k141_63_33 or k141_63_34 | -
Imidazole-glycerol-3-phosphate synthase | L-Glutamine + 5-[(5-phospho-1-deoxyribulos-1-ylamino)methylideneamino]-1-(5-phosphoribosyl)imidazole-4-carboxamide => 5-Amino-1-(5-Phospho-D-ribosyl)imidazole-4-carboxamide + D-erythro-1-(Imidazol-4-yl)glycerol 3-phosphate + L-Glutamate + H+ | cytosol | 2.4.2.-, 4.1.3.- | k141_63_32 or k141_63_34 or (k141_63_32 and k141_63_34) | -
Imidazoleglycerol-phosphate dehydratase | D-erythro-1-(Imidazol-4-yl)glycerol 3-phosphate => H2O + 3-(Imidazol-4-yl)-2-oxopropyl phosphate | cytosol | 4.2.1.19 | k141_63_31 | -

Genes: k141_50_16, k141_63_28, k141_50_13, k141_63_29, k141_50_15, k141_39_19, k141_63_31, k141_63_30, k141_63_32, k141_63_34, k141_63_35, k141_39_63, k141_63_33, k141_63_235, k141_50_14

Subsystem: Histidine metabolism